Porphyrin and chlorophyll metabolism in Anaerobutyricum hallii (metagenomic species pangenome msp_0050)
Subsystem of Gut microbiome atlas model msp_0050, a genome-scale metabolic model of Anaerobutyricum hallii (metagenomic species pangenome msp_0050). It holds 47 reactions.
The model file names no subsystems; reactions are grouped by the subsystem or pathway that their identifiers have in BiGG, VMH, KEGG or MetaCyc, so a group may be only a fragment of its pathway.

- 2 5-Aminolevulinate => 2 H2O + H+ + Porphobilinogen in the cytosol. 5-Aminolevulinate hydro-lyase(adding 5-aminolevulinate and (EC 4.2.1.24), no gene assigned.
- H2O + 4 Porphobilinogen => 4 NH3 + Hydroxymethylbilane in the cytosol. Porphobilinogen ammonia-lyase (polymerizing) (EC 2.5.1.61, 4.3.1.8), no gene assigned.
- Hydroxymethylbilane <=> H2O + UroporphyrinogenIII in the cytosol. Hydroxymethylbilane hydro-lyase(cyclizing) (EC 4.2.1.75), no gene assigned.
- 2 S-Adenosyl-L-methionine + UroporphyrinogenIII <=> 2 S-Adenosyl-homocysteine + 2 H+ + Precorrin 2 in the cytosol. S-Adenosyl-L-methionine:uroporphyrin-III C-methyltransferase (EC 2.1.1.107), no gene assigned.
- S-Adenosyl-L-methionine + H+ + Precorrin 2 <=> S-Adenosyl-homocysteine + Precorrin 3A in the cytosol. S-Adenosyl-L-methionine:precorrin-4 C20-methyltransferase (EC 2.1.1.130), no gene assigned.
- 2 S-Adenosyl-L-methionine + Precorrin 6B <=> CO2 + 2 S-Adenosyl-homocysteine + 2 H+ + Precorrin 8 in the cytosol. S-Adenosyl-L-methionine:1-precorrin-6Y C5,15-methyltransferase (EC 2.1.1.132), no gene assigned.
- S-Adenosyl-L-methionine + Precorrin 3B <=> S-Adenosyl-homocysteine + 2 H+ + Precorrin 4 in the cytosol. S-Adenosyl-L-methionine:precorrin-3B C17-methyltransferase (EC 2.1.1.131), no gene assigned.
- S-Adenosyl-L-methionine + Precorrin 4 <=> S-Adenosyl-homocysteine + H+ + Precorrin 5 in the cytosol. S-adenosyl-L-methionine:precorrin-4 C11 methyltransferase (EC 2.1.1.133), no gene assigned.
- S-Adenosyl-L-methionine + Cobalt-precorrin 3 <=> S-Adenosyl-homocysteine + H+ + Cobalt-precorrin 4 in the cytosol. precorrin-3B C17-methyltransferase (EC 2.1.1.131), no gene assigned.
- S-Adenosyl-L-methionine + Cobalt-precorrin 4 <=> S-Adenosyl-homocysteine + Cobalt-precorrin 5 in the cytosol. cobalt-precorrin-4 methyltransferase (EC 2.1.1.133), no gene assigned.
- S-Adenosyl-homocysteine + H+ + Cobalt-precorrin 6 => S-Adenosyl-L-methionine + Cobalt-precorrin 5B in the cytosol. rxn07587 (EC 2.1.1.195), no gene assigned.
- 2 S-Adenosyl-L-methionine + CoproporphyrinogenIII <=> 2 CO2 + 2 L-Methionine + ProtoporphyrinogenIX + 2 5'-Deoxyadenosine in the cytosol. coproporphyrinogen-III:S-adenosyl-L-methionine (EC 1.3.99.22), no gene assigned.
- 3 O2 + 2 ProtoporphyrinogenIX => 6 H2O + 2 Protoporphyrin in the cytosol. Protoporphyrinogen-IX:oxygen oxidoreductase (EC 1.3.3.4), no gene assigned.
- S-Adenosyl-L-methionine + Cobalt-precorrin 2 <=> S-Adenosyl-homocysteine + Cobalt-factor III in the cytosol. S-adenosyl-L-methionine:cobalt-factor-II C20-methyltransferase (EC 2.1.1.151), no gene assigned.
- CO2 + S-Adenosyl-homocysteine + Cobalt-precorrin 8 => S-Adenosyl-L-methionine + Cobalt-precorrin 7 in the cytosol. rxn07589 (EC 2.1.1.196), no gene assigned.
- H+ + Acetaldehyde + Cobalt-precorrin 5B => H2O + Cobalt-precorrin 5 in the cytosol. rxn07586 (EC 3.7.1.12), no gene assigned.
- H+ + Precorrin 8 <=> Hydrogenobyrinate in the cytosol. Precorrin 8X 11,12-methylmutase (EC 5.4.1.2), no gene assigned.
- 2 H2O + 2 ATP + 2 L-Glutamine + Hydrogenobyrinate <=> 2 ADP + 2 Phosphate + 2 L-Glutamate + 2 H+ + Hydrogenobyrinate diamide in the cytosol. rxn06887 (EC 6.3.5.9), no gene assigned.
- 4 H2O + 4 ATP + 4 L-Glutamine + Adenosyl cobyrinate diamide <=> 4 ADP + 4 Phosphate + 4 L-Glutamate + 4 H+ + Adenosylcobyric acid in the cytosol. adenosylcobyric acid synthase (glutamine-hydrolysing) (EC 6.3.5.10), no gene assigned.
- ATP + L-Glutamate + H+ + tRNA-Glu => PPi + AMP + L-Glutamyl-tRNA-Glu in the cytosol. L-Glutamate:tRNA(Glu) ligase (AMP-forming) (EC 6.1.1.17, 6.1.1.24), no gene assigned.
- NADPH + H+ + L-Glutamyl-tRNA-Glu <=> NADP + L-Glutamate1-semialdehyde + tRNA-Glu in the cytosol. L-glutamate-semialdehyde: NADP+ (EC 1.2.1.70), no gene assigned.
- 5-Aminolevulinate <=> L-Glutamate1-semialdehyde in the cytosol. (S)-4-Amino-5-oxopentanoate 4,5-aminomutase (EC 5.4.3.8), no gene assigned.
- 2 H2O + 2 ATP + 2 L-Glutamine + Cobyrinate <=> 2 ADP + 2 Phosphate + 2 L-Glutamate + 2 H+ + Cob(II)yrinate diamide in the cytosol. rxn06979 (EC 6.3.1.-), no gene assigned.
- H2O + ATP + Co2+ + Hydrogenobyrinate diamide <=> ADP + Phosphate + 2 H+ + Cob(II)yrinate diamide in the cytosol. cobaltochelatase (EC 6.6.1.2), no gene assigned.
- ATP + (R)-1-Aminopropan-2-yl phosphate + Adenosylcobyric acid <=> ADP + Phosphate + 2 H+ + Adenosyl cobinamide phosphate in the cytosol. adenosylcobyric acid:(R)-1-aminopropan-2-yl phosphate ligase (EC 6.3.1.10), no gene assigned.
- ADP + H+ + Adenosyl cobinamide phosphate => ATP + Adenosyl cobinamide in the cytosol. Adenosyl cobinamide kinase (EC 2.7.1.156), no gene assigned.
- H2O + Adenosyl cobinamide => 1-Aminopropan-2-ol + Adenosylcobyric acid in the cytosol. adenosylcobinamide amidohydrolase (EC 3.5.1.90), no gene assigned.
- Triphosphate + Adenosyl cobinamide => ATP + Cobinamide in the cytosol. ATP:cobinamide Cobeta-adenosyltransferase (EC 2.5.1.17), no gene assigned.
- ADP + Phosphate + H+ + Adenosyl cobinamide => ATP + 1-Aminopropan-2-ol + Adenosylcobyric acid in the cytosol. adenosylcobyric acid:(R)-1-aminopropan-2-ol ligase (ADP-forming) (EC 6.3.1.10), no gene assigned.
- GTP + H+ + Adenosyl cobinamide phosphate <=> PPi + Adenosylcobinamide-GDP in the cytosol. Adenosyl cobinamide phosphate guanyltransferase (EC 2.7.7.62), no gene assigned.
- alpha-Ribazole + Adenosylcobinamide-GDP <=> GMP + Calomide in the cytosol. Adenosylcobalamin 5'-phosphate synthase (EC 2.7.8.26), no gene assigned.
- ATP + Cbl <=> Calomide + Triphosphate in the cytosol. cob(I)alamin adenosyltransferase (EC 2.5.1.17), no gene assigned.
- Triphosphate + Adenosyl cobyrinate diamide => ATP + Cob(I)yrinate diamide in the cytosol. ATP:cob(I)yrinic acid-a,c-diamide Cobeta-adenosyltransferase (EC 2.5.1.17), no gene assigned.
- GDP + H+ + Adenosyl cobinamide phosphate => GTP + Adenosyl cobinamide in the cytosol. rxn04413 (EC 2.7.1.156), no gene assigned.
- 4 H+ + UroporphyrinogenIII <=> 4 CO2 + CoproporphyrinogenIII in the cytosol. Uroporphyrinogen-III carboxy-lyase (EC 4.1.1.37), no gene assigned.
- O2 + 2 H+ + CoproporphyrinogenIII => 2 H2O + 2 CO2 + ProtoporphyrinogenIX in the cytosol. Coproporphyrinogen:oxygen oxidoreductase(decarboxylating) (EC 1.3.3.3), no gene assigned.
- 2 H+ + Siroheme => Sirohydrochlorin + Fe2+ in the cytosol. S-Adenosyl-L-methionine:uroporphyrin-III C-methyltransferase (EC 4.99.1.4), no gene assigned.
- NADH + H+ + Sirohydrochlorin => NAD + Precorrin 2 in the cytosol. S-Adenosyl-L-methionine:uroporphyrin-III C-methyltransferase (EC 1.3.1.76, 2.1.1.107), no gene assigned.
- O2 + 4 H+ + 4 Fe2+ => 2 H2O + 4 fe3 in the cytosol. Fe(II):oxygen oxidoreductase (EC 1.16.3.1), no gene assigned.
- Nicotinate ribonucleotide + Dimethylbenzimidazole <=> H+ + Niacin + alpha-Ribazole 5'-phosphate in the cytosol. Nicotinate-nucleotide:dimethylbenzimidazole (EC 2.4.2.21), no gene assigned.
- H2O + alpha-Ribazole 5'-phosphate => Phosphate + H+ + alpha-Ribazole in the cytosol. alpha-ribazole 5-phosphate phosphatase (EC 3.1.3.73), no gene assigned.
- 4 H+ + UroporphyrinogenI <=> 4 CO2 + CoproporphyrinogenI in the cytosol. Uroporphyrinogen I carboxy-lyase (EC 4.1.1.37), no gene assigned.
- NADP + Precorrin 6B <=> NADPH + H+ + Precorrin 6A in the cytosol. precorrin-6Y:NADP+ oxidoreductase (EC 1.3.1.54), no gene assigned.
- Cobalt-precorrin 2 => 2 H+ + Co2+ + Sirohydrochlorin in the cytosol. sirohydrochlorin cobalt-lyase (EC 4.99.1.3), no gene assigned.
- NADPH + H+ + Cobalt-precorrin 6 <=> NADP + Cobalt-precorrin 6B in the cytosol. precorrin-6A reductase (EC 1.3.1.54), no gene assigned.
- Cobalt-precorrin 8 <=> Cobyrinate in the cytosol. precorrin-8X methylmutase (EC 5.4.1.2), no gene assigned.
- H+ + L-Threonine phosphate => CO2 + (R)-1-Aminopropan-2-yl phosphate in the cytosol. L-threonine-O-3-phosphate carboxy-lyase (EC 4.1.1.81), no gene assigned.